Glucosinolate biosynthesis in Agrobacterium sp. (strain H13-3)
Subsystem of Path2Models BMID000000141039, a genome-scale metabolic model of Agrobacterium sp. (strain H13-3). It holds 3 reactions and 2 genes.
The model assigns no subsystems; reactions are grouped by the KEGG pathway of their KEGG reaction, so a group may be only a fragment of its pathway. Arrows are two-way because the pipeline did not curate directions.

reaction | equation | compartment | EC | gene rule | PMID
L-Valine:2-oxoglutarate aminotransferase | 3-methyl-2-oxobutanoate + L-glutamate <=> L-valine zwitterion + 2-oxoglutarate | intracellular | 2.6.1.42, 2.6.1.6 | AGROH133_04626 or MetaCyc_GH59_811_MONOMER | -
L-Isoleucine:2-oxoglutarate aminotransferase | 2-oxoglutarate + L-isoleucine zwitterion <=> (S)-3-methyl-2-oxovalerate + L-glutamate | intracellular | 2.6.1.42, 2.6.1.67 | AGROH133_04626 or MetaCyc_GH59_811_MONOMER | -
L-Leucine:2-oxoglutarate aminotransferase | 4-methyl-2-oxopentanoate + L-glutamate <=> L-leucine zwitterion + 2-oxoglutarate | intracellular | 2.6.1.42, 2.6.1.6, 2.6.1.67 | AGROH133_04626 or MetaCyc_GH59_811_MONOMER | -